Organism: Bos taurus
Category: Metabolite Pathway / Metabolic
Propagated by homology from SMP0034094

## Summary
A triglyceride (TG, triacylglycerol, TAG, or triacylglyceride) is an ester derived from glycerol and three fatty acids. Triglycerides are the main constituents of body fat in humans and other animals, as well as vegetable fat. They are also present in the blood to enable the bidirectional transference of adipose fat and blood glucose from the liver, and are a major component of human skin oils (Wikipedia). De novo biosynthesis of triglycerides is also known as the phosphatidic acid pathway, and it is mainly associated with the liver and adipose tissue. All membrane-localized enzymes are coloured dark green in the image. First, dihydroxyacetone phosphate (or glycerone phosphate) from glycolysis is used by the cytosolic enzyme glycerol-3-phosphate dehydrogenase [NAD(+)] to synthesize sn-glycerol 3-phosphate. Second, the mitochondrial outer membrane enzyme glycerol-3-phosphate acyltransferase esterifies an acyl-group to the sn-1 position of sn-glycerol 3-phosphate to form 1-acyl-sn-glycerol 3-phosphate (lysophosphatidic acid or LPA). The next three steps are localized to the endoplasmic reticulum membrane. The enzyme 1-acyl-sn-glycerol-3-phosphate acyltransferase converts LPA into phosphatidic acid (1,2-diacyl-sn-glycerol 3-phosphate) by esterifying an acyl-group to the sn-2 position of the glycerol backbone. Next, magnesium-dependent phosphatidate phosphatase catalyzes the conversion of phosphatidic acid into diacylglycerol. Last, the enzyme diacylglycerol O-acyltransferase synthesizes triacylglycerol from diacylglycerol and a fatty acyl-CoA.

## Proteins
Glycerol-3-phosphate dehydrogenase [NAD(+)], cytoplasmic (GPD1, Q5EA88); Dihydroxyacetone phosphate acyltransferase (GNPAT, A4IF87); Lipin 1 (LPIN1, E1BPE8); Diacylglycerol O-acyltransferase 1 (DGAT1, Q8MK44); 1-acyl-sn-glycerol-3-phosphate acyltransferase alpha (AGPAT1, Q95JH2)

## Metabolites
Coenzyme A; DG(20:0/i-12:0/0:0); Dihydroxyacetone phosphate; Eicosanoyl-CoA; Glycerol 3-phosphate; Hydrogen Ion; Isododecanoyl-CoA; Isononadecanoyl-CoA; LPA(20:0/0:0); NAD; NADH; PA(20:0/i-12:0); Phosphate; TG(20:0/i-12:0/i-19:0); Water

## Steps
1. NADH + Dihydroxyacetone phosphate + Hydrogen Ion => NAD + Glycerol 3-phosphate; enzyme: Glycerol-3-phosphate dehydrogenase [NAD(+)], cytoplasmic (GPD1)
2. Eicosanoyl-CoA + Glycerol 3-phosphate => Coenzyme A + LPA(20:0/0:0); enzyme: Dihydroxyacetone phosphate acyltransferase (GNPAT)
3. Transport: LPA(20:0/0:0) [Mitochondrial Outer Membrane] => LPA(20:0/0:0) [Endoplasmic Reticulum Membrane]
4. LPA(20:0/0:0) + Isododecanoyl-CoA => Coenzyme A + PA(20:0/i-12:0); enzyme: 1-acyl-sn-glycerol-3-phosphate acyltransferase alpha (AGPAT1)
5. Water + PA(20:0/i-12:0) => DG(20:0/i-12:0/0:0) + Phosphate; enzyme: Lipin 1 (LPIN1)
6. DG(20:0/i-12:0/0:0) + Isononadecanoyl-CoA => Coenzyme A + TG(20:0/i-12:0/i-19:0); enzyme: Diacylglycerol O-acyltransferase 1 (DGAT1)

## Linked pathways
Glycolysis via Dihydroxyacetone phosphate

## References
PMID 8944226, PMID 16305752, PMID 11860120, PMID 19393038, PMID 11827942, PMID 12077321

Pathway: De Novo Triacylglycerol Biosynthesis TG(20:0/i-12:0/i-19:0) (SMP0109365, PW110408)